One subsystem of EMBL GEMs Anaerococcus prevotii ACS 065 V Col13, a genome-scale metabolic model of Anaerococcus prevotii ACS 065 V Col13: 4 reactions and 2 genes.
The model file names no subsystems; reactions are grouped by the subsystem or pathway that their identifiers have in BiGG, VMH, KEGG or MetaCyc, so a group may be only a fragment of its pathway.

- AMP + Inorganic triphosphate ⇌ ADP + Diphosphate in the cytosol. Adenylate kinase (Inorganic triphosphate) (EC 2.7.4.3), encoded by WP_004834677.1.
- CMP + H+ + H2O → Ammonium + UMP in the cytosol. CMP deaminase (EC 3.5.4.12), no gene assigned.
- ATP + Ammonium + UTP → ADP + CTP + 2 H+ + Phosphate in the cytosol. CTP synthase  NH3 (EC 6.3.4.2), no gene assigned.
- H+ + H2O + 5-Methylcytosine ⇌ Ammonium + Thymine in the cytosol. 5-Methylcytosine aminohydrolase (EC 3.5.4.1), encoded by WP_037371559.1.

Subsystem: Nucleotide Metabolism